Path2Models BMID000000141063: Citrate cycle (TCA cycle)
Organism: Mycoplasma capricolum subsp. capricolum (strain California kid / ATCC 27343 / NCTC 10154)
9 reactions and 5 genes.
The model assigns no subsystems; reactions are grouped by the KEGG pathway of their KEGG reaction, so a group may be only a fragment of its pathway. Arrows are two-way because the pipeline did not curate directions.

1. pyruvate:thiamin diphosphate acetaldehydetransferase (decarboxylating) (MNXR59103_i), EC 1.2.4.1, 2.2.1.6, 4.1.1.1
   H(+) + H(+) + pyruvate + Thiamine diphosphate ⇌ CO(2) + 2-Hydroxyethyl-ThPP  (intracellular)
   Genes: pdhA or MCAP_RS01140 or MCAP_RS01145 or lpdA or MCAP_RS02160

2. R03270 (MNXR59470_i), EC 1.2.4.1
   H(+) + [Dihydrolipoyllysine-residue acetyltransferase] S-acetyldihydrolipoyllysine + Thiamine diphosphate ⇌ 2-Hydroxyethyl-ThPP + Enzyme N6-(lipoyl)lysine  (intracellular)
   Genes: pdhA or MCAP_RS01140 or MCAP_RS01145 or lpdA or MCAP_RS02160

3. enzyme N6-(dihydrolipoyl)lysine:NAD+ oxidoreductase (MNXR60456_i), EC 1.8.1.4
   H(+) + NADH(2-) + Enzyme N6-(lipoyl)lysine ⇌ dihydrolipoylprotein + NAD(+)  (intracellular)
   Genes: lpdA or MCAP_RS02160 or pdhA or MCAP_RS01140 or MCAP_RS01145

4. acetyl-CoA:enzyme N6-(dihydrolipoyl)lysine S-acetyltransferase (MNXR15075_i), EC 2.3.1.12
   dihydrolipoylprotein + acetyl-CoA(4-) ⇌ CoA + [Dihydrolipoyllysine-residue acetyltransferase] S-acetyldihydrolipoyllysine  (intracellular)
   Genes: MCAP_RS01145 or pdhA or MCAP_RS01140 or lpdA or MCAP_RS02160

5. succinyl-CoA:enzyme N6-(dihydrolipoyl)lysine S-succinyltransferase (MNXR15076_i), EC 2.3.1.61
   dihydrolipoylprotein + succinyl-CoA(5-) ⇌ CoA + [Dihydrolipoyllysine-residue succinyltransferase] S-succinyldihydrolipoyllysine  (intracellular)
   Genes: lpdA or MCAP_RS02160

6. R03316 (MNXR59473_i), EC 1.2.4.2
   [Dihydrolipoyllysine-residue succinyltransferase] S-succinyldihydrolipoyllysine + Thiamine diphosphate ⇌ 3-Carboxy-1-hydroxypropyl-ThPP + Enzyme N6-(lipoyl)lysine  (intracellular)
   Genes: lpdA or MCAP_RS02160

7. R00621 (MNXR59171_i), EC 1.2.4.2
   2 H(+) + 2-oxoglutarate + Thiamine diphosphate ⇌ CO(2) + 3-Carboxy-1-hydroxypropyl-ThPP  (intracellular)
   Genes: lpdA or MCAP_RS02160

8. pyruvate:ferredoxin 2-oxidoreductase (CoA-acetylating) (MNXR56605_i), EC 1.2.7.-, 1.2.7.1
   H(+) + CO(2) + reduced ferredoxin + acetyl-CoA(4-) ⇌ CoA + oxidized ferredoxin + pyruvate  (intracellular)
   Genes: pdhA or MCAP_RS01140 or MCAP_RS01145 or lpdA or MCAP_RS02160

9. 2-oxoglutarate:ferredoxin oxidoreductase (decarboxylating) (MNXR3972_i), EC 1.2.7.3
   2 H(+) + CO(2) + 2 reduced ferredoxin + succinyl-CoA(5-) ⇌ CoA + 2 oxidized ferredoxin + 2-oxoglutarate  (intracellular)
   Genes: lpdA or MCAP_RS02160